A KEGG organism pathway
Organism: Rhodovulum sp. HP10 (Prokaryotes > Bacteria > Alphaproteobacteria > Rhodovulum)
The steps and any description are KEGG's general ones. This genome's genes are matched to them by orthology.

## Interactions and regulation (reference wiring, genes placed by orthology)
* Key: -> activation, -| inhibition, => induced expression, =| repressed expression, --- binding, -+- dissociation, ..> indirect effect, -/- lost interaction, ... state change.
* Cobamide coenzyme -> scpA
* Cobamide coenzyme --- meaB
* meaB --- scpA

## Genes
* meaB (ACK8CO_16485): (GenBank) methylmalonyl Co-A mutase-associated GTPase MeaB [K07588; EC 3.6.5.-]
* scpA (ACK8CO_00835): (GenBank) methylmalonyl-CoA mutase [K01847; EC 5.4.99.2]
* ACK8CO_02430: methyltetrahydrofolate cobalamin methyltransferase [K00548; EC 2.1.1.13]
* bmt (ACK8CO_02535): (GenBank) betaine--homocysteine S-methyltransferase [K00548; EC 2.1.1.13]
* metH (ACK8CO_18680): (GenBank) methionine synthase [K00548; EC 2.1.1.13]

The pathway described above: Cobalamin transport and metabolism - Rhodovulum sp. HP10
KEGG pathway rhov04980
Class: Organismal Systems > Digestive system
